Glutathione metabolism in Blautia coccoides == Blautia producta (metagenomic species pangenome msp_0180)
Subsystem of Gut microbiome atlas model msp_0180, a genome-scale metabolic model of Blautia coccoides == Blautia producta (metagenomic species pangenome msp_0180). It holds 8 reactions.
The model file names no subsystems; reactions are grouped by the subsystem or pathway that their identifiers have in BiGG, VMH, KEGG or MetaCyc, so a group may be only a fragment of its pathway.

1. glutathione:NADP+ oxidoreductase, EC 1.6.4.2, 1.8.1.7
   NADPH + H+ + Oxidized glutathione -> NADP + 2 GSH  (cytosol)

2. glutathione hydralase (periplasmic), EC 2.3.2.2, 3.4.11.4
   H2O + GSH <-> L-Glutamate + Cys-Gly  (cytosol)

3. membrane alanyl aminopeptidase, EC 3.4.11.2, 3.4.11.1, 3.4.11.23, 3.4.13.3
   H2O + Cys-Gly <-> Glycine + L-Cysteine  (cytosol)

4. 5-Oxoproline amidohydrolase (ATP-hydrolysing), EC 3.5.2.9
   2 H2O + ATP + 5-Oxoproline -> ADP + Phosphate + L-Glutamate + H+  (cytosol)

5. Isocitrate:NADP+ oxidoreductase (decarboxylating), EC 1.1.1.42
   NADP + Isocitrate -> NADPH + CO2 + 2-Oxoglutarate  (cytosol)

6. S-adenosylmethioninamine:cadaverine 3-aminopropyltransferase, EC 2.5.1.16
   S-Adenosylmethioninamine + Cadaverine -> H+ + 5-Methylthioadenosine + Aminopropylcadaverine  (cytosol)

7. 2'-deoxyribonucleoside-diphosphate:tryparedoxin-disulfide, EC 1.17.4.1
   H2O + 2'-Deoxyribonucleoside diphosphate + Tryparedoxin disulfide -> 2 H+ + Ribonucleoside diphosphate + Tryparedoxin  (cytosol)

8. 2'-deoxyribonucleoside-diphosphate:trypanothione-disulfide, EC 1.17.4.1
   TSH + Ribonucleoside diphosphate -> H2O + TSST + 2'-Deoxyribonucleoside diphosphate  (cytosol)